SRR9220135.asm1 (Gibbons-Lab/2021_microbiome_course_data): Methylglyoxal Metabolism
Organism: an organism or community that the file does not name
8 reactions and 16 genes.
The model file names no subsystems; reactions are grouped by the subsystem or pathway that their identifiers have in BiGG, VMH, KEGG or MetaCyc, so a group may be only a fragment of its pathway.

reaction | equation | compartment | EC | gene rule | PMID
AACTOOR: Aminoacetone:oxygen oxidoreductase(deaminating)(flavin-containing) | Aminoacetone + H2O + O2 -> Hydrogen peroxide + Methylglyoxal + Ammonium | cytosol | 1.4.3.21, 1.4.3.4, 1.4.3.6 | - | -
ALR2: Aldose reductase (methylglyoxal) | H+ + Methylglyoxal + NADPH -> Acetol cytosol + NADP+ | cytosol | 1.1.1.- | k141_115_89 or k141_136_15 or k141_136_24 or k141_160_54 or k141_202_5 or k141_255_78 or k141_273_91 or k141_300_39 or k141_45_1 | -
GLYOX3: Glyoxalase III | H2O + Methylglyoxal -> H+ + D-Lactate | cytosol | 4.2.1.130 | k141_150_69 | -
LALDO2x: D-Lactaldehyde:NAD+ 1-oxidoreductase | H+ + Methylglyoxal + NADH -> D-Lactaldehyde + NAD+ | cytosol | 1.1.1.78, 1.1.1.79 | k141_136_24 or k141_300_39 or k141_7_51 | -
LCARR: Lacaldehyde reductase (R-propane-1,2-diol forming) | H+ + D-Lactaldehyde + NADH <-> (R)-Propane-1,2-diol + NAD+ | cytosol | 1.1.1.77 | k141_136_24 or k141_300_77 | -
LGTHL: Lactoylglutathione lyase | Reduced glutathione + Methylglyoxal -> (R)-S-Lactoylglutathione | cytosol | 4.4.1.5 | k141_119_2 or k141_150_69 or k141_255_44 | -
GLYOX: Hydroxyacylglutathione hydrolase | H2O + (R)-S-Lactoylglutathione -> Reduced glutathione + H+ + D-Lactate | cytosol | 3.1.2.6 | k141_150_69 or k141_273_86 | -
MGSA: Methylglyoxal synthase | Dihydroxyacetone phosphate -> Methylglyoxal + Phosphate | cytosol | 4.2.3.3 | k141_245_163 (can also be spontaneous) | -

Genes: k141_115_89, k141_136_15, k141_136_24, k141_160_54, k141_202_5, k141_255_78, k141_273_91, k141_300_39, k141_45_1, k141_150_69, k141_273_86, k141_7_51, k141_300_77, k141_119_2, k141_255_44, k141_245_163